tRNA-uridine 2-thiolation and selenation (bacteria) in an organism or community that the file does not name
Subsystem of output_orthofinder_from_LF82 (PaulineGHG/aucomana), a genome-scale metabolic model of an organism or community that the file does not name. It holds 4 reactions and 2 genes.

1. tRNA 2-selenouridine synthase
   geranyl diphosphate + a 5-[(methylamino)methyl]-2-thiouridine34 in tRNA => a 5-methylaminomethyl-2-(S-geranyl)thiouridine34 in tRNA + diphosphate  (cytosol)
   Genes: ECIAI1_0506

2. tRNA 2-selenouridine synthase
   a 5-methylaminomethyl-2-(S-geranyl)thiouridine34 in tRNA + selenophosphate => (2E)-3,7-dimethylocta-2,6-diene-1-thiol + a 5-methylaminomethyl-2-(Se-phospho)selenouridine34 in tRNA  (cytosol)
   Genes: ECIAI1_0506

3. tRNA 2-selenouridine synthase
   a 5-methylaminomethyl-2-(Se-phospho)selenouridine34 in tRNA + H2O => a 5-methylaminomethyl-2-selenouridine34 in tRNA + phosphate  (cytosol)
   Genes: ECIAI1_0506

4. cysteine desulfurase (tRNA sulfurtransferase), PLP-dependent
   L-cysteine + an [L-cysteine desulfurase]-L-cysteine => L-alanine + an [L-cysteine desulfurase]-S-sulfanyl-L-cysteine  (cytosol)
   Genes: ECIAI1_2582